One subsystem of OptFlux repository model iYL1228, a genome-scale metabolic model of Klebsiella pneumoniae subsp. pneumoniae MGH 78578: 309 reactions and 7 genes.

1. tetrapeptide L,D-carboxypeptidase (periplasm)
   L-alanine-D-glutamate-meso-2,6-diaminoheptanedioate-D-alanine + H2O -> L-alanine-D-glutamate-meso-2,6-diaminoheptanedioate + D-Alanine  (periplasm)

2. aconitate isomerase (spontaneous), EC 5.3.3.7
   trans-Aconitate <-> cis-Aconitate  (cytoplasm)
   Genes: KPN_SPONT

3. N-Acetyl-D-glucosamine(anhydrous)N-Acetylmuramyl-tetrapeptide L,D-carboxypeptidase (periplasmic)
   N-Acetyl-D-glucosamine(anhydrous)N-Acetylmuramyl-tetrapeptide + H2O -> D-Alanine + N-Acetyl-D-glucosamine(anhydrous)N-Acetylmuramyl-tripeptide  (periplasm)

4. agmatine/putrescine antiporter (periplasm)
   Agmatine [periplasm] + Putrescine [cytoplasm] <-> Agmatine [cytoplasm] + Putrescine [periplasm]
   Genes: KPN_00537

5. L-2-amino-3-oxobutanoate decarboxylation (spontaneous), EC 1.1.1.381
   L-2-Amino-3-oxobutanoate + H+ -> Aminoacetone + CO2  (cytoplasm)
   Genes: KPN_SPONT

6. 3',5'-bisphosphate nucleotidase, EC 3.1.3.7, 3.1.3.97
   H2O + Adenosine 3',5'-bisphosphate -> AMP + Phosphate  (cytoplasm)

7. 2,3-diketo-5-methylthio-1-phosphopentane degradation reaction
   2,3-diketo-5-methylthio-1-phosphopentane + H2O + O2 -> 2-keto-4-methylthiobutyrate + Formate + 2 H+ + Phosphate  (cytoplasm)

8. 2-keto-4-methylthiobutyrate transamination, EC 2.6.1.5, 2.6.1.57
   2-keto-4-methylthiobutyrate + L-Glutamate -> 2-Oxoglutarate + L-Methionine  (cytoplasm)

9. 2,3-diketo-5-methylthio-1-phosphopentane degradation reaction
   2,3-diketo-5-methylthio-1-phosphopentane + 3 H2O + 2 NAD+ -> 2-keto-4-methylthiobutyrate + Formate + 4 H+ + 2 NADH + Phosphate  (cytoplasm)

10. DNA (cytosine-5-)-methyltransferase, EC 2.1.1.37
   S-Adenosyl-L-methionine + DNA <-> S-Adenosyl-L-homocysteine + DNA 5-methylcytosine + H+  (cytoplasm)
   Genes: KPN_04707 or KPN_02428

11. Dihydroneopterin monophosphate dephosphorylase, EC 3.6.1, 3.6.1.-
   Dihydroneopterin monophosphate + H2O -> Dihydroneopterin + Phosphate  (cytoplasm)

12. Ferrochelatase, EC 4.99.1.1
   Fe2+ + Protoporphyrin -> 2 H+ + Protoheme  (cytoplasm)

13. beta-fructofuranosidase, EC 3.2.1.26
   H2O + Sucrose 6-phosphate -> D-Fructose + D-Glucose 6-phosphate  (cytoplasm)
   Genes: KPN_00513

14. Malonyl-ACP transferase, EC 2.3.1.187
   Acetyl-ACP + Malonate -> Acetate + Malonyl-[acyl-carrier protein]  (cytoplasm)
   Genes: KPN_01563

15. NAD nucleosidase, EC 3.2.2.5, 3.2.2.6, 3.5.1.-
   H2O + NAD+ -> ADPribose + H+ + Nicotinamide  (cytoplasm)

16. 2-Octaprenylphenol hydroxylase (anaerobic)
   2-Octaprenylphenol + 2 ATP + 3 H2O + NAD+ -> 2-Octaprenyl-6-hydroxyphenol + 2 ADP + 3 H+ + NADH + 2 Phosphate  (cytoplasm)

17. pyridoxine 5'-phosphate oxidase (anaerboic
   NAD+ + Pyridoxine 5'-phosphate -> H+ + NADH + Pyridoxal 5'-phosphate  (cytoplasm)

18. Phospholipase A2 (phosphatidate, n-C16:1) (periplasm)
   H2O + 1,2-dihexadec-9-enoyl-sn-glycerol 3-phosphate -> 1-hexadec-9-enoyl-sn-glycerol 3-phosphate + H+ + Hexadecenoate (n-C16:1)  (periplasm)
   Genes: KPN_04316

19. ribose 1-phosphokinase
   ATP + alpha-D-Ribose 1-phosphate -> ADP + H+ + D-Ribose 1,5-bisphosphate  (cytoplasm)

20. transport (cytoplasm to periplasm)
   undecaprenyl phosphate-4-amino-4-deoxy-L-arabinose [cytoplasm] -> undecaprenyl phosphate-4-amino-4-deoxy-L-arabinose [periplasm]

Boundary reactions, extracellular, leaves the system: (S)-Propane-1,2-diol; 1,3-Propanediol; 1,4-alpha-D-glucan; 1,5-Diaminopentane; 2',3'-Cyclic AMP; 2',3'-Cyclic CMP; 2',3'-Cyclic GMP; 2',3'-Cyclic UMP; 2,3-diaminopropionate; meso-2,6-Diaminoheptanedioate; 2-Dehydro-3-deoxy-D-gluconate; 3,4-Dihydroxyphenylacetaldehyde; 3'-AMP; 3'-cmp; 3'-GMP; 3-hydroxycinnamic acid; 3-(3-hydroxy-phenyl)propionate; 3'-UMP; 4-Aminobutanoate; 4-Hydroxyphenylacetaldehyde; 4-Hydroxyphenylacetate; 5-Dehydro-D-gluconate; L-alanine-D-glutamate-meso-2,6-diaminoheptanedioate; L-alanine-D-glutamate-meso-2,6-diaminoheptanedioate-D-alanine; D-Arabitol; Acetate; Acetaldehyde; N-Acetyl-D-galactosamine; N-Acetyl-D-galactosamine 1-phosphate; N-Acetyl-D-glucosamine; N-Acetyl-D-glucosamine 1-phosphate; N-Acetyl-D-mannosamine; N-Acetylmuramate; 4-Amino-4-deoxy-L-arabinose modified core oligosaccharide lipid A; O-Acetyl-L-serine; Adenine; Adenosine; Adenosylcobalamin; silver; Agmatine; 2-Oxoglutarate; beta-Alanine; D-Alanine; L-Alanine; D-Alanyl-D-alanine; D-Allose; AMP; N-Acetyl-D-glucosamine(anhydrous)N-Acetylmuramic acid; L-Arabinose; L-Arginine; L-Ascorbate; L-Asparagine; arsenite; L-Aspartate; (R,R)-2,3-Butanediol; Butyrate (n-C4:0); butanesulfonate; Benzoate; Cobinamide; Cob(I)alamin; Cadmium; cellobiose; Cys-Gly; Choline; Citrate; CMP; core oligosaccharide lipid A; L-Carnitine; Cytosine; Cu+; Hydrogen cyanide; Cyanate; D-Cysteine; L-Cysteine; Cytidine; Deoxyadenosine; dAMP; Decanoate (n-C10:0); dCMP; Deoxycytidine; Dodecanoate (n-C12:0); dGMP; Deoxyguanosine; Dihydroxyacetone; Diacetyl; dIMP; Deoxyinosine; Dimethyl sulfide; Dimethyl sulfoxide; Dopamine; dTMP; dUMP; Deoxyuridine; Ethanolamine; ethanesulfonate; Ethanol; D-Fructose 6-phosphate; Formaldehyde; ferric 2,3-dihydroxybenzoylserine; Fe(III)hydroxamate; Ferrichrome; Fe-enterobactin; ferroxamine; Formate; D-Fructose; fructoselysine; D-Fructuronate; L-Fucose; Fumarate; D-Glucose 1-phosphate; sn-Glycero-3-phosphocholine; sn-Glycero-3-phosphoethanolamine; Glycerophosphoglycerol; sn-Glycero-3-phospho-1-inositol; Glycerophosphoserine; D-Glucose 6-phosphate; D-Galactose; beta D-Galactose; alpha-D-Galactose 1-phosphate; D-Galactarate; D-Galactonate; L-Galactonate; Galactitol; D-Galacturonate; D-Glucosamine; D-Glucosamine 6-phosphate; GDP; D-Gluconate; D-Glucarate; D-Glucuronate; D-Glucuronate 1-phosphate; L-Glutamine; L-Glutamate; Glycine; D-Glyceraldehyde; Glycine betaine; Glycerol; (R)-Glycerate; Glycerol 2-phosphate; Glycerol 3-phosphate; Glycolate; GMP; Guanosine; Oxidized glutathione; Reduced glutathione; GTP; Guanine; H2; Hydrogen peroxide; Hydrogen sulfide.

Boundary reactions, extracellular, leaves the system: hepta-acylated core oligosaccharide lipid A (E. coli); hepta-acylated KDO(2)-lipid (A); Hexadecanoate (n-C16:0); Hexadecenoate (n-C16:1); Hg2+; L-Histidine; L-Homoserine; Hexanoate (n-C6:0); Hypoxanthine; L-Idonate; L-Isoleucine; IMP; Indole; myo-Inositol; Inosine; Isethionic acid; KDO(2)-lipid IV(A); D-Lactate; L-Lactate; Lactose; L-Leucine; KDO(2)-lipid (A); cold adapted KDO(2)-lipid (A); L-Lysine; L-Lyxose; D-Malate; L-Malate; Maltose; Maltohexaose; Maltopentaose; Maltotriose; Maltotetraose; D-Mannose; D-Mannose 6-phosphate; 2(alpha-D-Mannosyl)-D-glycerate; Melibiose; D-Methionine; L-Methionine; L-methionine-R-sulfoxide; L-Methionine Sulfoxide; S-Methyl-L-methionine; D-Mannitol; methanesulfonate; Nitrous oxide; Nicotinate; nickel; NMN; Nitric oxide; Nitrite; Nitrate; Superoxide anion; octadecanoate (n-C18:0); octadecenoate (n-C18:1); octanoate (n-C8:0); Ornithine; Orotate; Phenylacetaldehyde; Phenethylamine; L-Phenylalanine; Protoheme; (R)-Pantothenate; Propionate (n-C3:0); Propanal; Phenylpropanoate; Phosphonate; L-Proline; L-Prolinylglycine; psicoselysine; O-Phospho-L-serine; Putrescine; Pyruvate; alpha-D-Ribose 5-phosphate; Ribitol; D-Ribose; L-Rhamnose; D-Sorbitol; D-Serine; L-Serine; Shikimate; sulfur dioxide; Sulfite; Spermidine; Succinate; Sucrose; sulfoacetate; L-tartrate; Taurine; Thiocyanate; Thiamin; L-Threonine; L-Threonine O-3-phosphate; Thymine; Thymidine; trimethylamine; Trimethylamine N-oxide; Trehalose; L-Tryptophan; Thiosulfate; tetradecanoate (n-C14:0); tetradecenoate (n-C14:1); Tyramine; L-Tyrosine; Phosphotyrosine; UDP-N-acetyl-D-glucosamine; UDP-N-acetyl-D-galactosamine; UDPglucose; UDPgalactose; UDP-D-glucuronate; UMP; Uracil; Urea; Uridine; L-Valine; Xanthine; Xanthosine 5'-phosphate; Xanthosine; D-Xylose; L-Xylulose.

Boundary reactions, extracellular, both ways: Calcium; Chloride; CO2; Co2+; Cu2+; Fe2+; Fe3+; D-Glucose; H+; H2O; potassium; magnesium; Mn2+; Molybdate; Sodium; Ammonium; O2; Phosphate; Sulfate; tungstate; Zinc.

Genes: KPN_SPONT, KPN_00537, KPN_04707, KPN_02428, KPN_00513, KPN_01563, KPN_04316

Subsystem: Exchange